Biotin metabolism in Methylibium petroleiphilum PM1
Subsystem of KBase model GCF_000015725.1, a genome-scale metabolic model of Methylibium petroleiphilum PM1. It holds 3 reactions and 4 genes.
The model file names no subsystems; reactions are grouped by the subsystem or pathway that their identifiers have in BiGG, VMH, KEGG or MetaCyc, so a group may be only a fragment of its pathway.

- L-Alanine + H+ + Pimeloyl-CoA => CoA + CO2 + 8-Amino-7-oxononanoate in the cytosol. 6-Carboxyhexanoyl-CoA:L-alanine C-carboxyhexanoyltransferase (decarboxylating) (EC 2.3.1.47), encoded by MPE_RS02665.
- S-Adenosyl-L-methionine + 8-Amino-7-oxononanoate <=> 7-8-Diaminononanoate + S-Adenosyl-4-methylthio-2-oxobutanoate in the cytosol. S-Adenosyl-L-methionine:8-amino-7-oxononanoate aminotransferase (EC 2.6.1.62), encoded by MPE_RS01880 and MPE_RS02655.
- ATP + CO2 + 7-8-Diaminononanoate => ADP + Phosphate + 3 H+ + Dethiobiotin in the cytosol. 7,8-Diaminononanoate:carbon-dioxide cyclo-ligase (EC 6.3.3.3), encoded by MPE_RS02660.